# Cardiolipin Biosynthesis CL(22:6(4Z,7Z,10Z,13Z,16Z,19Z)/22:5(4Z,7Z,10Z,13Z,16Z)/20:3(11Z,14Z,17Z)/22:5(4Z,7Z,10Z,13Z,16Z)) (SMP0254551)

Organism: Homo sapiens
Category: Metabolite Pathway / Metabolic

## Summary
Cardiolipin (CL) is an important component of the inner mitochondrial membrane where it constitutes about 20% of the total lipid composition. It is essential for the optimal function of numerous enzymes that are involved in mitochondrial energy metabolism (Wikipedia). Cardiolipin biosynthesis occurs mainly in the mitochondria, but there also exists an alternative synthesis route for CDP-diacylglycerol that takes place in the endoplasmic reticulum. This second route may supplement this pathway. All membrane-localized enzymes are coloured dark green in the image. First, dihydroxyacetone phosphate (or glycerone phosphate) from glycolysis is used by the cytosolic enzyme glycerol-3-phosphate dehydrogenase [NAD(+)] to synthesize sn-glycerol 3-phosphate. Second, the mitochondrial outer membrane enzyme glycerol-3-phosphate acyltransferase esterifies an acyl-group to the sn-1 position of sn-glycerol 3-phosphate to form 1-acyl-sn-glycerol 3-phosphate (lysophosphatidic acid or LPA). Third, the enzyme 1-acyl-sn-glycerol-3-phosphate acyltransferase converts LPA into phosphatidic acid (PA or 1,2-diacyl-sn-glycerol 3-phosphate) by esterifying an acyl-group to the sn-2 position of the glycerol backbone. PA is then transferred to the inner mitochondrial membrane to continue cardiolipin synthesis. Fourth, magnesium-dependent phosphatidate cytidylyltransferase catalyzes the conversion of PA into CDP-diacylglycerol. Fifth, CDP-diacylglycerol--glycerol-3-phosphate 3-phosphatidyltransferase synthesizes phosphatidylglycerophosphate (PGP). Sixth, phosphatidylglycerophosphatase and protein-tyrosine phosphatase dephosphorylates PGP to form phosphatidylglycerol (PG). Last, cardiolipin synthase catalyzes the synthesis of cardiolipin by transferring a phosphatidyl group from a second CDP-diacylglycerol to PG. It requires a divalent metal cation cofactor.

## Reactions among these elements
1. Dihydroxyacetone phosphate + NADH => Glycerol 3-phosphate + NAD; catalysed by Glycerol-3-phosphate dehydrogenase [NAD(+)], cytoplasmic (GPD1)
2. Docosahexaenoyl-CoA + Glycerol 3-phosphate => Coenzyme A + LysoPA(22:6(4Z,7Z,10Z,13Z,16Z,19Z)/0:0); catalysed by Glycerol-3-phosphate acyltransferase (GPAM)
3. LysoPA(22:6(4Z,7Z,10Z,13Z,16Z,19Z)/0:0) + Osbondoyl-CoA => PA(22:6(4Z,7Z,10Z,13Z,16Z,19Z)/22:5(4Z,7Z,10Z,13Z,16Z)) + Coenzyme A; catalysed by 1-Acyl-sn-glycerol-3-phosphate acyltransferase epsilon (AGPAT5)
4. Cytidine triphosphate + PA(22:6(4Z,7Z,10Z,13Z,16Z,19Z)/22:5(4Z,7Z,10Z,13Z,16Z)) => Pyrophosphate + CDP-DG(22:6(4Z,7Z,10Z,13Z,16Z,19Z)/22:5(4Z,7Z,10Z,13Z,16Z)); catalysed by Phosphatidate cytidylyltransferase 2 (CDS2)
5. CDP-DG(22:6(4Z,7Z,10Z,13Z,16Z,19Z)/22:5(4Z,7Z,10Z,13Z,16Z)) + Glycerol 3-phosphate => PGP(22:6(4Z,7Z,10Z,13Z,16Z,19Z)/22:5(4Z,7Z,10Z,13Z,16Z)) + Cytidine monophosphate; catalysed by CDP-diacylglycerol--glycerol-3-phosphate 3-phosphatidyltransferase, mitochondrial (PGS1)

## Proteins
Glycerol-3-phosphate dehydrogenase [NAD(+)], cytoplasmic (GPD1, P21695); 1-Acyl-sn-glycerol-3-phosphate acyltransferase epsilon (AGPAT5, Q9NUQ2); Phosphatidate cytidylyltransferase 2 (CDS2, O95674); CDP-diacylglycerol--glycerol-3-phosphate 3-phosphatidyltransferase, mitochondrial (PGS1, Q32NB8); Phosphatidylglycerophosphatase and protein-tyrosine phosphatase 1 (PTPMT1, Q8WUK0); Cardiolipin synthase (CRLS1, Q9UJA2); Glycerol-3-phosphate acyltransferase

## Genes in the diagram
GPAM

## Metabolites
CDP-DG(22:6(4Z,7Z,10Z,13Z,16Z,19Z)/22:5(4Z,7Z,10Z,13Z,16Z)); Coenzyme A; Cytidine monophosphate; Cytidine triphosphate; Dihydroxyacetone phosphate; Docosahexaenoyl-CoA; Glycerol 3-phosphate; Hydrogen Ion; LysoPA(22:6(4Z,7Z,10Z,13Z,16Z,19Z)/0:0); NAD; NADH; Osbondoyl-CoA; PA(22:6(4Z,7Z,10Z,13Z,16Z,19Z)/22:5(4Z,7Z,10Z,13Z,16Z)); PG(16:0/16:0); PGP(22:6(4Z,7Z,10Z,13Z,16Z,19Z)/22:5(4Z,7Z,10Z,13Z,16Z)); Phosphate; Pyrophosphate; Water

## References
PMID 16678169, PMID 21173190, PMID 22409430, PMID 18238778, PMID 24549054, PMID 7772607, PMID 14702039, PMID 17974005